One subsystem of KBase model GCF_000276685.1, a genome-scale metabolic model of Taylorella equigenitalis ATCC 35865: 3 reactions and 3 genes.
The model file names no subsystems; reactions are grouped by the subsystem or pathway that their identifiers have in BiGG, VMH, KEGG or MetaCyc, so a group may be only a fragment of its pathway.

1. 6-Carboxyhexanoyl-CoA:L-alanine C-carboxyhexanoyltransferase (decarboxylating), EC 2.3.1.47
   L-Alanine + H+ + Pimeloyl-CoA => CoA + CO2 + 8-Amino-7-oxononanoate  (cytosol)
   Genes: KUI_RS01430

2. S-Adenosyl-L-methionine:8-amino-7-oxononanoate aminotransferase, EC 2.6.1.62
   S-Adenosyl-L-methionine + 8-Amino-7-oxononanoate <=> 7-8-Diaminononanoate + S-Adenosyl-4-methylthio-2-oxobutanoate  (cytosol)
   Genes: KUI_RS01425

3. 7,8-Diaminononanoate:carbon-dioxide cyclo-ligase, EC 6.3.3.3
   ATP + CO2 + 7-8-Diaminononanoate => ADP + Phosphate + 3 H+ + Dethiobiotin  (cytosol)
   Genes: KUI_RS01445

Subsystem: Biotin metabolism